Pyridoxin (Vitamin B6) Biosynthesis in Listeria monocytogenes EGD
Subsystem of Listeria monocytogenes EGD-e SEED model (ModelSEED/ProjectNotebooks), a genome-scale metabolic model of Listeria monocytogenes EGD. It holds 3 reactions and 4 genes.

1. D-erythrose 4-phosphate:NAD+ oxidoreductase (rxn01331), EC 1.2.1.72
   H2O + NAD + D-Erythrose4-phosphate <-> NADH + 2 H+ + 4-Phosphoerythronate  (cytosol)
   Genes: peg.2449

2. rxn05144
   L-Glutamine + Glyceraldehyde3-phosphate + D-Ribulose5-phosphate -> 3 H2O + Phosphate + Pyridoxal phosphate + L-Glutamate + 2 H+  (cytosol)
   Genes: peg.2092 and peg.2093

3. O-Phospho-4-hydroxy-L-threonine:2-oxoglutarate aminotransferase (rxn03445), EC 2.6.1.52
   2-Oxoglutarate + 4-(Phosphonooxy)-threonine <-> L-Glutamate + 2-Oxo-3-hydroxy-4-phosphobutanoate  (cytosol)
   Genes: peg.2814